One subsystem of Homo sapiens (cnapy-org/metabolic-pathway-maps), a genome-scale metabolic model of Homo sapiens: 58 reactions and 33 genes.

1. 5alpha-Dihydrotestosterone sulfotransferase
   5adtststerone c + 3'-Phosphoadenylyl sulfate -> 5adtststerones c + H+ + Adenosine 3',5'-bisphosphate  (cytosol)
   Genes: SULT2A1

2. 11-beta-hydroxysteroid dehydrogenase type 1, EC 1.1.1.146
   Cortsn r + H+ + NADPH <-> Crtsl c + NADP+  (endoplasmic reticulum)
   Genes: HSD11B1 or HSD11B1

3. 11-beta-hydroxysteroid dehydrogenase type 2, EC 1.1.1.146
   Cortsn r + H+ + NADH <-> Crtsl c + NAD+  (endoplasmic reticulum)
   Genes: HSD11B2

4. 3 beta-hydroxysteroid dehydrogenase/delta 5-->4-isomerase type I, EC 5.3.3.1
   17ahprgnlone c + NAD+ -> 17ahprgstrn c + H+ + NADH  (cytosol)
   Genes: HSD3B1

5. Cytochrome P450 11A1, mitochondrial [Precursor]
   Chsterol c + H+ + NADPH + 2 O2 -> 4mptnl c + 2 H2O + NADP+ + Prgnlone c  (mitochondria)
   Genes: CYP11A1

6. Steroid 11-beta-hydroxylase
   11docrtstrn c + H+ + NADPH + O2 -> Crtstrn c + H2O + NADP+  (mitochondria)
   Genes: CYP11B1

7. Steroid 11-beta-hydroxylase, EC 1.14.15.4
   11docrtsl c + H+ + NADPH + O2 -> Crtsl c + H2O + NADP+  (mitochondria)
   Genes: CYP11B1

8. Steroid 11-beta-hydroxylase
   11docrtstrn c + H+ + NADPH + 2 O2 -> Aldstrn c + 2 H2O + NADP+  (mitochondria)
   Genes: CYP11B2

9. Steryl-sulfatase, EC 3.1.6.2
   Dheas c + H2O -> Dhea c + H+ + Sulfate  (endoplasmic reticulum)
   Genes: STS

10. 3 beta-hydroxysteroid dehydrogenase/delta 5-->4-isomerase type I, EC 5.3.3.1
   Dhea c + NAD+ -> Andrstndn r + H+ + NADH  (endoplasmic reticulum)
   Genes: HSD3B2

11. 17-beta-hydroxysteroid dehydrogenase, EC 1.1.1.51
   Andrstndn r + H+ + NADH -> NAD+ + Tststerone c  (endoplasmic reticulum)
   Genes: HSD17B2

12. Aromatase
   NADPH + 2 O2 + Tststerone c -> Estradiol c + Formate + 2 H2O + NADP+  (endoplasmic reticulum)
   Genes: CYP19A1 or CYP19A1

13. Cytochrome P450 1B1
   Estradiol c + H+ + NADPH + O2 -> H2O + Hestratriol c + NADP+  (endoplasmic reticulum)
   Genes: CYP1B1

14. UDP-glucuronosyltransferase 1-10 precursor, microsomal, EC 2.4.1.17
   Estradiol c + UDP-D-glucuronate -> Estradiolglc c + UDP  (endoplasmic reticulum)
   Genes: UGT1A10 or UGT1A8

15. Cytochrome p450 P450 3A43, EC 1.14.14.1
   H+ + NADPH + O2 + Tststerone c -> H2O + NADP+ + Whtststerone c  (endoplasmic reticulum)
   Genes: CYP3A43 or CYP3A43 or CYP3A43

16. Cytochrome p450 P450 3A7
   H+ + NADPH + O2 + Tststerone c -> 6htststerone c + H2O + NADP+  (endoplasmic reticulum)
   Genes: CYP3A7

17. 3-oxo-5-alpha-steroid 4-dehydrogenase, EC 1.3.1.3
   H+ + NADPH + Tststerone c -> 5adtststerone c + NADP+  (endoplasmic reticulum)
   Genes: SRD5A2 or SRD5A1

18. UDP-glucuronosyltransferase 1-10 precursor, microsomal
   5adtststerone c + UDP-D-glucuronate -> 5adtststeroneglc c + UDP  (endoplasmic reticulum)
   Genes: UGT2B28

19. UDP-glucuronosyltransferase 1-10 precursor, microsomal, EC 2.4.1.17
   Tststerone c + UDP-D-glucuronate -> Tststeroneglc c + UDP  (endoplasmic reticulum)
   Genes: UGT2B28 or UGT1A10 or UGT1A8

20. Testicular 17-beta-hydroxysteroid dehydrogenase, EC 1.1.1.64
   Andrstndn r + H+ + NADPH -> NADP+ + Tststerone c  (endoplasmic reticulum)
   Genes: HSD17B3

21. Aromatase
   Andrstndn r + NADPH + 2 O2 -> Estrone c + Formate + 2 H2O + NADP+  (endoplasmic reticulum)
   Genes: CYP19A1 or CYP19A1

22. Testicular 17-beta-hydroxysteroid dehydrogenase, EC 1.1.1.51, 1.1.1.62
   Estrone c + H+ + NADPH -> Estradiol c + NADP+  (endoplasmic reticulum)
   Genes: HSD17B7

23. 17-beta-hydroxysteroid dehydrogenase, EC 1.1.1.51, 1.1.1.62
   Estrone c + H+ + NADH -> Estradiol c + NAD+  (endoplasmic reticulum)
   Genes: HSD17B2

24. UDP-glucuronosyltransferase 1-10 precursor, microsomal, EC 2.4.1.17
   Estrone c + UDP-D-glucuronate -> Estroneglc c + UDP  (endoplasmic reticulum)
   Genes: UGT1A10 or UGT1A8

25. 3-oxo-5-alpha-steroid 4-dehydrogenase, EC 1.3.1.22
   Andrstndn r + H+ + NADPH -> Andrstandn r + NADP+  (endoplasmic reticulum)
   Genes: SRD5A1 or SRD5A2

26. 3 alpha-hydroxysteroid dehydrogenase (type 3), EC 1.1.1.50
   Andrstandn r + H+ + NADH <-> Andrstrn c + NAD+  (endoplasmic reticulum)
   Genes: AKR1C4

27. 17-beta-hydroxysteroid dehydrogenase (type 7)
   Andrstrn c + H+ + NADPH + 1.5 O2 -> Eandrstrn r + 2 H2O + NADP+  (endoplasmic reticulum)
   Genes: HSD17B7

28. 3 beta-hydroxysteroid dehydrogenase type 1
   Eandrstrn r + H+ + NADH -> Andrstandn r + H2O + NAD+  (endoplasmic reticulum)
   Genes: HSD3B2

29. 3 alpha-hydroxysteroid dehydrogenase (type 3), EC 1.1.1.50
   Andrstandn r + H+ + NADPH <-> Andrstrn c + NADP+  (endoplasmic reticulum)
   Genes: AKR1C4

30. UDP-glucuronosyltransferase 1-10 precursor, microsomal, EC 2.4.1.17
   Andrstrn c + UDP-D-glucuronate -> Andrstrnglc c + UDP  (endoplasmic reticulum)
   Genes: UGT1A8 or UGT1A10 or UGT2B17 or UGT2B7 or UGT2B28

31. 3 beta-hydroxysteroid dehydrogenase type 1
   Eandrstrn r + H+ + NADPH -> Andrstandn r + H2O + NADP+  (endoplasmic reticulum)
   Genes: HSD3B2

32. Steryl-sulfatase, EC 3.1.6.2
   Estrones c + H2O -> Estrone c + H+ + Sulfate  (endoplasmic reticulum)
   Genes: STS

33. Steryl-sulfatase, EC 3.1.6.2
   Chsterols c + H2O -> Chsterol c + H+ + Sulfate  (endoplasmic reticulum)
   Genes: STS

34. Steryl-sulfatase, EC 3.1.6.2
   H2O + Prgnlones c -> H+ + Prgnlone c + Sulfate  (endoplasmic reticulum)
   Genes: STS

35. 3 beta-hydroxysteroid dehydrogenase/delta 5-->4-isomerase type I, EC 5.3.3.1
   NAD+ + Prgnlone c -> H+ + NADH + Prgstrn c  (endoplasmic reticulum)
   Genes: HSD3B2

36. Cytochrome P450 17A1, EC 1.14.99.9
   H+ + NADPH + O2 + Prgstrn c -> 17ahprgstrn c + H2O + NADP+  (endoplasmic reticulum)
   Genes: CYP17A1

37. Cytochrome P450 17A1, EC 1.14.99.9
   17ahprgstrn c + H+ + NADPH + 0.5 O2 -> Acetaldehyde + Andrstndn r + H2O + NADP+  (endoplasmic reticulum)
   Genes: CYP17A1

38. Steroid 21-hydroxylase, EC 1.14.13
   17ahprgstrn c + H+ + NADPH + O2 -> 11docrtsl c + H2O + NADP+  (endoplasmic reticulum)
   Genes: CYP21A2

39. Steroid 21-hydroxylase, EC 1.14.13
   H+ + NADPH + O2 + Prgstrn c -> 11docrtstrn c + H2O + NADP+  (endoplasmic reticulum)
   Genes: CYP21A2

40. Cytochrome P450 17A1, EC 1.14.99.9
   H+ + NADPH + O2 + Prgnlone c -> 17ahprgnlone c + H2O + NADP+  (endoplasmic reticulum)
   Genes: CYP17A1

41. 3 beta-hydroxysteroid dehydrogenase/delta 5-->4-isomerase type I, EC 5.3.3.1
   17ahprgnlone c + NAD+ -> 17ahprgstrn c + H+ + NADH  (endoplasmic reticulum)
   Genes: HSD3B2

42. Cytochrome P450 17A1, EC 1.14.99.9
   17ahprgnlone c + H+ + NADPH + 0.5 O2 -> Acetaldehyde + Dhea c + H2O + NADP+  (endoplasmic reticulum)
   Genes: CYP17A1

43. Testosterone sulfotransferase
   3'-Phosphoadenylyl sulfate + Tststerone c -> H+ + Adenosine 3',5'-bisphosphate + Tststerones c  (cytosol)
   Genes: SULT2A1 or SULT2A1

44. UDP-glucuronosyltransferase 1-10 precursor, microsomal, EC 2.4.1.17
   Bilirubin + 2 H+ + UDP-D-glucuronate <-> Bilglcur c + UDP  (endoplasmic reticulum)
   Genes: UGT1A8

45. UDP-glucuronosyltransferase 1-10 precursor, microsomal, EC 2.4.1.95
   Bilirubin + 2 UDP-D-glucuronate -> Bildglcur c + 2 UDP  (endoplasmic reticulum)
   Genes: UGT1A10 or UGT1A8

46. UDP-glucuronosyltransferase 1-10 precursor, microsomal, EC 2.4.1.17
   3alpha-Hydroxy-5beta-androstan-17-one + UDP-D-glucuronate -> Ahandrostanglc c + UDP  (endoplasmic reticulum)
   Genes: UGT1A10 or UGT1A8

47. UDP-glucuronosyltransferase 1-10 precursor, microsomal, EC 2.4.1.17
   Estriol c + UDP-D-glucuronate -> Estriolglc c + UDP  (endoplasmic reticulum)
   Genes: UGT2B28 or UGT2B4 or UGT1A10 or UGT1A8

48. Aldo-keto reductase family 1, member C1 (chlordecone reductase; 3-alpha hydroxysteroid dehydrogenase, type I; dihydrodiol dehydrogenase 4), EC 1.1.1.149
   H+ + NADPH + Prgstrn c -> Aprgstrn c + NADP+  (cytosol)
   Genes: AKR1C1

49. Steroid sulfotransferase, EC 2.8.2.2
   Chsterol c + 3'-Phosphoadenylyl sulfate -> Chsterols c + H+ + Adenosine 3',5'-bisphosphate  (cytosol)
   Genes: SULT2B1

50. Steryl-sulfatase, EC 3.1.6.2
   Chsterols c + H2O -> Chsterol c + H+ + Sulfate  (cytosol)
   Genes: STS

51. Dehydroepiandrosterone sulfotransferase, EC 2.8.2.15, 2.8.2.2
   Dhea c + 3'-Phosphoadenylyl sulfate -> Dheas c + H+ + Adenosine 3',5'-bisphosphate  (cytosol)
   Genes: SULT1E1 or SULT2A1

52. Steryl-sulfatase, EC 3.1.6.2
   Dheas c + H2O -> Dhea c + H+ + Sulfate  (cytosol)
   Genes: STS

53. Estrogen sulfotransferase, EC 2.8.2.4
   Estrone c + 3'-Phosphoadenylyl sulfate -> Estrones c + H+ + Adenosine 3',5'-bisphosphate  (cytosol)
   Genes: SULT1A1 or SULT1A1 or SULT1E1 or SULT1A1 or SULT1A1 or SULT1A1

54. Steryl-sulfatase, EC 3.1.6.2
   Estrones c + H2O -> Estrone c + H+ + Sulfate  (cytosol)
   Genes: STS

55. Testicular 17-beta-hydroxysteroid dehydrogenase, EC 1.1.1.51, 1.1.1.62
   Estrone c + H+ + NADPH <-> Estradiol c + NADP+  (cytosol)
   Genes: HSD17B1 or HSD17B8

56. 3 beta-hydroxysteroid dehydrogenase/delta 5-->4-isomerase type I, EC 5.3.3.1
   NAD+ + Prgnlone c -> H+ + NADH + Prgstrn c  (cytosol)
   Genes: HSD3B1

57. Steroid sulfotransferase, EC 2.8.2.2
   3'-Phosphoadenylyl sulfate + Prgnlone c -> H+ + Adenosine 3',5'-bisphosphate + Prgnlones c  (cytosol)
   Genes: SULT2A1 or SULT2B1

58. Steryl-sulfatase, EC 3.1.6.2
   H2O + Prgnlones c -> H+ + Prgnlone c + Sulfate  (cytosol)
   Genes: STS

Genes: SULT2A1, AKR1C1, SULT2B1, SULT1E1, SULT1A1, HSD11B1, HSD11B2, HSD17B1, HSD17B8, HSD17B2, HSD17B3, HSD17B7, AKR1C4, HSD3B1, HSD3B2, CYP11A1, CYP11B1, CYP11B2, CYP17A1, CYP19A1, CYP1B1, CYP21A2, CYP3A43, CYP3A7, SRD5A1, SRD5A2, STS, UGT1A8, UGT1A10, UGT2B17, UGT2B7, UGT2B28, UGT2B4

Subsystem: Steroid Metabolism